Cardiolipin Biosynthesis CL(13:0/a-13:0/16:0/i-20:0) (SMP0196078)

Organism: Homo sapiens
Category: Metabolite Pathway / Metabolic

Description
Cardiolipin (CL) is an important component of the inner mitochondrial membrane where it constitutes about 20% of the total lipid composition. It is essential for the optimal function of numerous enzymes that are involved in mitochondrial energy metabolism (Wikipedia). Cardiolipin biosynthesis occurs mainly in the mitochondria, but there also exists an alternative synthesis route for CDP-diacylglycerol that takes place in the endoplasmic reticulum. This second route may supplement this pathway. All membrane-localized enzymes are coloured dark green in the image. First, dihydroxyacetone phosphate (or glycerone phosphate) from glycolysis is used by the cytosolic enzyme glycerol-3-phosphate dehydrogenase [NAD(+)] to synthesize sn-glycerol 3-phosphate. Second, the mitochondrial outer membrane enzyme glycerol-3-phosphate acyltransferase esterifies an acyl-group to the sn-1 position of sn-glycerol 3-phosphate to form 1-acyl-sn-glycerol 3-phosphate (lysophosphatidic acid or LPA). Third, the enzyme 1-acyl-sn-glycerol-3-phosphate acyltransferase converts LPA into phosphatidic acid (PA or 1,2-diacyl-sn-glycerol 3-phosphate) by esterifying an acyl-group to the sn-2 position of the glycerol backbone. PA is then transferred to the inner mitochondrial membrane to continue cardiolipin synthesis. Fourth, magnesium-dependent phosphatidate cytidylyltransferase catalyzes the conversion of PA into CDP-diacylglycerol. Fifth, CDP-diacylglycerol--glycerol-3-phosphate 3-phosphatidyltransferase synthesizes phosphatidylglycerophosphate (PGP). Sixth, phosphatidylglycerophosphatase and protein-tyrosine phosphatase dephosphorylates PGP to form phosphatidylglycerol (PG). Last, cardiolipin synthase catalyzes the synthesis of cardiolipin by transferring a phosphatidyl group from a second CDP-diacylglycerol to PG. It requires a divalent metal cation cofactor.

Reactions among these elements
1. Dihydroxyacetone phosphate + NADH => Glycerol 3-phosphate + NAD; catalyst: Glycerol-3-phosphate dehydrogenase [NAD(+)], cytoplasmic (GPD1)

Proteins
Glycerol-3-phosphate dehydrogenase [NAD(+)], cytoplasmic (GPD1, P21695); 1-Acyl-sn-glycerol-3-phosphate acyltransferase epsilon (AGPAT5, Q9NUQ2); Phosphatidate cytidylyltransferase 2 (CDS2, O95674); CDP-diacylglycerol--glycerol-3-phosphate 3-phosphatidyltransferase, mitochondrial (PGS1, Q32NB8); Phosphatidylglycerophosphatase and protein-tyrosine phosphatase 1 (PTPMT1, Q8WUK0); Cardiolipin synthase (CRLS1, Q9UJA2); Glycerol-3-phosphate acyltransferase

Genes in the diagram
GPAM

Metabolites
Anteisotridecanoyl-CoA; Coenzyme A; Cytidine monophosphate; Cytidine triphosphate; Dihydroxyacetone phosphate; Glycerol 3-phosphate; Hydrogen Ion; NAD; NADH; PG(16:0/16:0); Phosphate; Pyrophosphate; Tridecanoyl-CoA; Water

References
PMID 16678169, PMID 21173190, PMID 22409430, PMID 16460752, PMID 24549054, PMID 7772607, PMID 14702039, PMID 17974005